Toluene degradation in Fusobacterium animalis
Subsystem of 76859.52 (emmamglass/PATHGENN), a genome-scale metabolic model of Fusobacterium animalis. It holds 5 reactions and 2 genes.
The model file names no subsystems; reactions are grouped by the subsystem or pathway that their identifiers have in BiGG, VMH, KEGG or MetaCyc, so a group may be only a fragment of its pathway.
Gene identifiers with a prefix, such as llu:AKJ09_01258, appear to be sequence matches in KEGG and can belong to other species.

- 2-Chloro-5-methyl-cis-dienelactone + H2O <=> 2-Chloro-5-methylmaleylacetate + H+ in the cytosol. Dienelactone Hydrolase (EC 3.1.1.45), encoded by llu:AKJ09_01258.
- 3-Chloro-2-methylmaleylacetate + H+ => 3-Chloro-2-methyldienelactone + H2O in the cytosol. Dienelactone Hydrolase (EC 3.1.1.45), encoded by llu:AKJ09_01258.
- 4-Methylmuconolactone => H+ + 3-Methyl-cis,cis-muconate in the cytosol. 4-Methylmuconolactone lyase (decyclizing) (EC 5.5.1.1, 5.5.1.7), encoded by rer:RER_54220.
- 3-Methyl-cis,cis-muconate + H+ <=> 3-Methylmuconolactone in the cytosol. muconate cycloisomerase (EC 5.5.1.1), encoded by rer:RER_54220.
- H2O + NADP + p-Hydroxybenzaldehyde => 4-Hydroxybenzoate + NADPH + 2 H+ in the cytosol. 4-Hydroxybenzaldehyde:NADP+ oxidoreductase (EC 1.2.1.7), no gene assigned.

Genes: llu:AKJ09_01258, rer:RER_54220